A KEGG organism pathway
Organism: Mycobacterium tuberculosis CTRI-2 (Prokaryotes > Bacteria > Actinomycetota > Mycobacterium) (part 2 of 3)
The steps and any description are KEGG's general ones. This genome's genes are matched to them by orthology.

Reaction sequence 19
5. Indoleglycerol phosphate <=> L-Tryptophan. L-Serine + Indoleglycerol phosphate <=> L-Tryptophan + D-Glyceraldehyde 3-phosphate + H2O (R02722, EC 4.2.1.20). Catalysed by tryptophan synthase alpha chain: trpA (MTCTRI2_1640); tryptophan synthase beta chain: trpB (MTCTRI2_1639).

Reaction sequence 20 (genes listed for only part of it)
1. D-Glucose 1-phosphate <=> ADP-glucose. ATP + D-Glucose 1-phosphate <=> Diphosphate + ADP-glucose (R00948, EC 2.7.7.27). Catalysed by glucose-1-phosphate adenylyltransferase: glgC (MTCTRI2_1244).
2. ADP-glucose <=> Amylose. Reaction R02421. No gene is listed for this step.
3. Amylose <=> Starch (R02110, EC 2.4.1.18). Catalysed by 1,4-alpha-glucan branching enzyme: glgB (MTCTRI2_1363); 1,4-alpha-glucan branching enzyme: MTCTRI2_3094.
4. Starch <=> Maltodextrin. Starch + n H2O <=> (n+1) Maltodextrin (R11261, EC 3.2.1.68). Catalysed by isoamylase: treX (MTCTRI2_1606).
5. Maltodextrin <=> 1-alpha-D-[(1->4)-alpha-D-Glucosyl](n-1)-alpha-D-glucopyranoside (R01824, EC 5.4.99.15). Catalysed by (1->4)-alpha-D-glucan 1-alpha-D-glucosylmutase: treY (MTCTRI2_1605).
6. 1-alpha-D-[(1->4)-alpha-D-Glucosyl](n-1)-alpha-D-glucopyranoside <=> alpha,alpha-Trehalose. 1-alpha-D-[(1->4)-alpha-D-Glucosyl](n-1)-alpha-D-glucopyranoside + H2O <=> alpha,alpha-Trehalose + Maltodextrin (R11256, EC 3.2.1.141). Catalysed by maltooligosyltrehalose trehalohydrolase: treZ (MTCTRI2_1604).

Reaction sequence 21
1. Chorismate <=> Prephenate (R01715, EC 5.4.99.5). Catalysed by chorismate mutase: MTCTRI2_0971, MTCTRI2_1917.
2. Prephenate <=> Phenylpyruvate. Prephenate <=> Phenylpyruvate + H2O + CO2 (R01373, EC 4.2.1.51). Catalysed by prephenate dehydratase: pheA (MTCTRI2_3917).
3. Phenylpyruvate <=> L-Phenylalanine. L-Phenylalanine + 2-Oxoglutarate <=> Phenylpyruvate + L-Glutamate (R00694, EC 2.6.1.9). Catalysed by histidinol-phosphate aminotransferase: hisC1, cobC, hisC2.

Further reactions
* Obtusifoliol <=> 4alpha-Methyl-5alpha-ergosta-8,14,24(28)-trien-3beta-ol. Obtusifoliol + 3 [Reduced NADPH---hemoprotein reductase] + 3 Oxygen <=> 4alpha-Methyl-5alpha-ergosta-8,14,24(28)-trien-3beta-ol + Formate + 3 [Oxidized NADPH---hemoprotein reductase] + 4 H2O (R05731, EC 1.14.14.154). Catalysed by sterol 14alpha-demethylase: cyp51 (MTCTRI2_0783).
* Lanosterol <=> 4,4-Dimethyl-5alpha-cholesta-8,14,24-trien-3beta-ol. Lanosterol + 3 [Reduced NADPH---hemoprotein reductase] + 3 Oxygen <=> 4,4-Dimethyl-5alpha-cholesta-8,14,24-trien-3beta-ol + Formate + 3 [Oxidized NADPH---hemoprotein reductase] + 4 H2O (R05640, EC 1.14.14.154). Catalysed by sterol 14alpha-demethylase: cyp51.
* 3-Oxo-OPC8-CoA <=> OPC6-CoA. OPC6-CoA + Acetyl-CoA <=> CoA + 3-Oxo-OPC8-CoA (R07891, EC 2.3.1.16). Catalysed by acetyl-CoA acyltransferase: fadA5 (MTCTRI2_3610), fadA6 (MTCTRI2_3620), ltp1 (MTCTRI2_2843).
* 3-Oxo-OPC6-CoA <=> OPC4-CoA. OPC4-CoA + Acetyl-CoA <=> CoA + 3-Oxo-OPC6-CoA (R07895, EC 2.3.1.16). Catalysed by acetyl-CoA acyltransferase: fadA5, fadA6, ltp1.
* 3-Oxo-OPC4-CoA <=> (+)-7-Isojasmonic acid CoA. (+)-7-Isojasmonic acid CoA + Acetyl-CoA <=> CoA + 3-Oxo-OPC4-CoA (R07899, EC 2.3.1.16). Catalysed by acetyl-CoA acyltransferase: fadA5, fadA6, ltp1.
* Geranylgeranyl diphosphate <=> Prephytoene diphosphate. 2 Geranylgeranyl diphosphate <=> Diphosphate + Prephytoene diphosphate (R02065, EC 2.5.1.32). Catalysed by 15-cis-phytoene synthase: phyA (MTCTRI2_3469).
* Prephytoene diphosphate <=> 15-cis-Phytoene. Prephytoene diphosphate <=> Diphosphate + 15-cis-Phytoene (R04218, EC 2.5.1.32). Catalysed by 15-cis-phytoene synthase: phyA.
* Acetyl-CoA <=> Acetoacetyl-CoA. 2 Acetyl-CoA <=> CoA + Acetoacetyl-CoA (R00238, EC 2.3.1.16, 2.3.1.9). Catalysed by acetyl-CoA C-acetyltransferase: fadA2 (MTCTRI2_0248), fadA (MTCTRI2_0882), MTCTRI2_0937, fadA3 (MTCTRI2_1102), fadA4 (MTCTRI2_1360), MTCTRI2_1899, ltp3 (MTCTRI2_3587), fadA5, fadA6; acetyl-CoA acyltransferase: fadA5, fadA6, ltp1.
* Glycolate + Oxygen <=> Glyoxylate + Hydrogen peroxide (R00475, EC 1.1.3.15). Catalysed by glycolate dehydrogenase FAD-linked subunit: MTCTRI2_1288, MTCTRI2_2313.
* Glycine <=> L-Serine. 5,10-Methylenetetrahydrofolate + Glycine + H2O <=> Tetrahydrofolate + L-Serine (R00945, EC 2.1.2.1). Catalysed by glycine hydroxymethyltransferase: glyA (MTCTRI2_0072), glyA (MTCTRI2_1123).
* Glycine <=> Ammonia. Glycine + Tetrahydrofolate + NAD+ <=> 5,10-Methylenetetrahydrofolate + Ammonia + CO2 + NADH + H+ (R01221, EC 1.4.1.27). Catalysed by glycine cleavage system P protein (glycine dehydrogenase): gcvB (MTCTRI2_1864); dihydrolipoyl dehydrogenase: lpd (MTCTRI2_0466); glycine cleavage system T protein (aminomethyltransferase): gcvT (MTCTRI2_2246); glycine cleavage system H protein: gcvH (MTCTRI2_1858).
* Chorismate <=> 4-Hydroxybenzoate. 4-Hydroxybenzoate + Pyruvate <=> Chorismate (R01302, EC 4.1.3.40). Catalysed by chorismate lyase: MTCTRI2_3007.
* 2-Methoxy-6-all-trans-polyprenyl-1,4-benzoquinol <=> 5-Methoxy-2-methyl-3-(all-trans-polyprenyl)benzene-1,4-diol. S-Adenosyl-L-methionine + 2-Methoxy-6-all-trans-polyprenyl-1,4-benzoquinol <=> S-Adenosyl-L-homocysteine + 5-Methoxy-2-methyl-3-(all-trans-polyprenyl)benzene-1,4-diol (R09737, EC 2.1.1.201). Catalysed by demethylmenaquinone methyltransferase / 2-methoxy-6-polyprenyl-1,4-benzoquinol methylase: ubiE.
* D-Fructose 6-phosphate <=> D-Mannose 6-phosphate. D-Mannose 6-phosphate <=> D-Fructose 6-phosphate (R00772, EC 5.3.1.8). Catalysed by mannose-6-phosphate isomerase: manA (MTCTRI2_3322).
* D-Mannose 6-phosphate <=> D-Mannose 1-phosphate (R01818, EC 5.4.2.8). Catalysed by phosphomannomutase: manB (MTCTRI2_3324), pmmB (MTCTRI2_3375).
* D-Mannose 1-phosphate <=> GDP-mannose. GTP + D-Mannose 1-phosphate <=> Diphosphate + GDP-mannose (R00885, EC 2.7.7.13). Catalysed by mannose-1-phosphate guanylyltransferase: manB (MTCTRI2_3331).
* Anthraniloyl-CoA <=> 2-Methylquinolin-4-ol. Anthraniloyl-CoA + 2 Malonyl-CoA <=> 2-Methylquinolin-4-ol + 3 CO2 + 3 CoA (R12049, EC 2.3.1.-). Catalysed by acyl carrier protein: MTCTRI2_1381, acpP (MTCTRI2_2280).
* Indoleglycerol phosphate <=> Indole. Indoleglycerol phosphate <=> Indole + D-Glyceraldehyde 3-phosphate (R02340, EC 4.2.1.20). Catalysed by tryptophan synthase alpha chain: trpA; tryptophan synthase beta chain: trpB.
* L-Methionine <=> S-Adenosyl-L-methionine. Orthophosphate + Diphosphate + S-Adenosyl-L-methionine <=> ATP + L-Methionine + H2O (R00177, EC 2.5.1.6). Catalysed by S-adenosylmethionine synthetase: metK (MTCTRI2_1429).
* L-4-Hydroxyphenylglycine + L-Arginine + L-Serine <=> Nocardicin G. 5 ATP + 3 L-4-Hydroxyphenylglycine + L-Arginine + L-Serine + H2O <=> 5 AMP + 5 Diphosphate + Nocardicin G + L-4-Hydroxyphenylglycyl-L-arginine (R10880). Catalysed by MbtH protein: mbtH (MTCTRI2_2420).
* Fe-coproporphyrin III <=> Heme. Fe-coproporphyrin III + 2 Hydrogen peroxide <=> Heme + 2 CO2 + 4 H2O (R11522, EC 1.3.98.5). Catalysed by hydrogen peroxide-dependent heme synthase: MTCTRI2_2728.
* L-Arogenate <=> L-Phenylalanine. L-Arogenate <=> L-Phenylalanine + H2O + CO2 (R00691, EC 4.2.1.51). Catalysed by prephenate dehydratase: pheA.
* Lanosterol <=> 4,4-Dimethyl-5alpha-cholesta-8,14,24-trien-3beta-ol. Lanosterol + 6 Reduced ferredoxin + 6 H+ + 3 Oxygen <=> 4,4-Dimethyl-5alpha-cholesta-8,14,24-trien-3beta-ol + Formate + 6 Oxidized ferredoxin + 4 H2O (R12323, EC 1.14.15.36). Catalysed by sterol 14alpha-demethylase: cyp51.
* Acyl-carrier protein + Malonyl-CoA <=> Malonyl-[acyl-carrier protein]. Malonyl-CoA + Acyl-carrier protein <=> CoA + Malonyl-[acyl-carrier protein] (R01626, EC 2.3.1.39). Catalysed by [acyl-carrier-protein] S-malonyltransferase: fabD2 (MTCTRI2_0665), fabD (MTCTRI2_2279).
* Links Long-chain acyl-[acyl-carrier protein] + Malonyl-[acyl-carrier protein] and Acyl-carrier protein + Long-chain 3-oxoacyl-[acyl-carrier protein]. Long-chain acyl-[acyl-carrier protein] + Malonyl-[acyl-carrier protein] <=> Long-chain 3-oxoacyl-[acyl-carrier protein] + CO2 + Acyl-carrier protein (R13258, EC 2.3.1.293). Catalysed by meromycolic acid 3-oxoacyl-[acyl-carrier protein] synthase I: kasA (MTCTRI2_2281).
* Links Very-long-chain acyl-[acyl-carrier protein] + Malonyl-[acyl-carrier protein] and Acyl-carrier protein + Very-long-chain 3-oxoacyl-[acyl-carrier protein]. Very-long-chain acyl-[acyl-carrier protein] + Malonyl-[acyl-carrier protein] <=> Very-long-chain 3-oxoacyl-[acyl-carrier protein] + CO2 + Acyl-carrier protein (R13262, EC 2.3.1.293). Catalysed by meromycolic acid 3-oxoacyl-[acyl-carrier protein] synthase I: kasA.
* Ultra-long-chain mono-unsaturated acyl-[acyl-carrier protein] + Malonyl-[acyl-carrier protein] <=> Ultra-long-chain mono-unsaturated 3-oxo-fatty acyl-[acyl-carrier protein]. Ultra-long-chain mono-unsaturated acyl-[acyl-carrier protein] + Malonyl-[acyl-carrier protein] <=> Ultra-long-chain mono-unsaturated 3-oxo-fatty acyl-[acyl-carrier protein] + CO2 + Acyl-carrier protein (R13266, EC 2.3.1.293). Catalysed by meromycolic acid 3-oxoacyl-[acyl-carrier protein] synthase I: kasA.
* Ultra-long-chain mono-unsaturated 3-oxo-fatty acyl-[acyl-carrier protein] <=> Ultra-long-chain mono-unsaturated (3R)-3-hydroxyacyl-[acyl-carrier protein]. Ultra-long-chain mono-unsaturated (3R)-3-hydroxyacyl-[acyl-carrier protein] + NADP+ <=> Ultra-long-chain mono-unsaturated 3-oxo-fatty acyl-[acyl-carrier protein] + NADPH + H+ (R13267, EC 1.1.1.-). Catalysed by meromycolic acid 3-oxoacyl-[acyl-carrier protein] reductase: fabG1 (MTCTRI2_1521).
* Ultra-long-chain mono-unsaturated (3R)-3-hydroxyacyl-[acyl-carrier protein] <=> Ultra-long-chain mono-unsaturated trans-2-enoyl-[acyl-carrier protein]. Ultra-long-chain mono-unsaturated (3R)-3-hydroxyacyl-[acyl-carrier protein] <=> Ultra-long-chain mono-unsaturated trans-2-enoyl-[acyl-carrier protein] + H2O (R13268, EC 4.2.1.-). Catalysed by meromycolic acid (3R)-3-hydroxyacyl-[acyl-carrier protein] dehydratase HadA: MTCTRI2_0650; meromycolic acid (3R)-3-hydroxyacyl-[acyl-carrier protein] dehydratase HadB: MTCTRI2_0651.
* Ultra-long-chain mono-unsaturated trans-2-enoyl-[acyl-carrier protein] <=> Ultra-long-chain mono-unsaturated acyl-[acyl-carrier protein]. Ultra-long-chain mono-unsaturated acyl-[acyl-carrier protein] + NAD+ <=> Ultra-long-chain mono-unsaturated trans-2-enoyl-[acyl-carrier protein] + NADH + H+ (R13269, EC 1.3.1.118). Catalysed by meromycolic acid enoyl-[acyl-carrier protein] reductase: inhA (MTCTRI2_1522).
* Ultra-long-chain di-unsaturated acyl-[acyl-carrier protein] + Malonyl-[acyl-carrier protein] <=> Ultra-long-chain di-unsaturated 3-oxo-fatty acyl-[acyl-carrier protein]. Ultra-long-chain di-unsaturated acyl-[acyl-carrier protein] + Malonyl-[acyl-carrier protein] <=> Ultra-long-chain di-unsaturated 3-oxo-fatty acyl-[acyl-carrier protein] + CO2 + Acyl-carrier protein (R13270, EC 2.3.1.294). Catalysed by meromycolic acid 3-oxoacyl-[acyl-carrier protein] synthase II: kasB (MTCTRI2_2282).
* Ultra-long-chain di-unsaturated 3-oxo-fatty acyl-[acyl-carrier protein] <=> Ultra-long-chain di-unsaturated (3R)-3-hydroxyacyl-[acyl-carrier protein]. Ultra-long-chain di-unsaturated (3R)-3-hydroxyacyl-[acyl-carrier protein] + NADP+ <=> Ultra-long-chain di-unsaturated 3-oxo-fatty acyl-[acyl-carrier protein] + NADPH + H+ (R13271, EC 1.1.1.-). Catalysed by meromycolic acid 3-oxoacyl-[acyl-carrier protein] reductase: fabG1.
* Ultra-long-chain di-unsaturated (3R)-3-hydroxyacyl-[acyl-carrier protein] <=> Ultra-long-chain di-unsaturated trans-2-enoyl-[acyl-carrier protein]. Ultra-long-chain di-unsaturated (3R)-3-hydroxyacyl-[acyl-carrier protein] <=> Ultra-long-chain di-unsaturated trans-2-enoyl-[acyl-carrier protein] + H2O (R13272, EC 4.2.1.-). Catalysed by meromycolic acid (3R)-3-hydroxyacyl-[acyl-carrier protein] dehydratase HadB: MTCTRI2_0651; meromycolic acid (3R)-3-hydroxyacyl-[acyl-carrier protein] dehydratase HadC: MTCTRI2_0652; meromycolic acid (3R)-3-hydroxyacyl-[acyl-carrier protein] dehydratase HadD: MTCTRI2_0512.
* Ultra-long-chain di-unsaturated trans-2-enoyl-[acyl-carrier protein] <=> Ultra-long-chain di-unsaturated acyl-[acyl-carrier protein]. Ultra-long-chain di-unsaturated acyl-[acyl-carrier protein] + NAD+ <=> Ultra-long-chain di-unsaturated trans-2-enoyl-[acyl-carrier protein] + NADH + H+ (R13273, EC 1.3.1.118). Catalysed by meromycolic acid enoyl-[acyl-carrier protein] reductase: inhA.
* Acetyl-CoA <=> Malonyl-CoA. ATP + Acetyl-CoA + HCO3- <=> ADP + Orthophosphate + Malonyl-CoA (R00742, EC 6.4.1.2). Catalysed by acetyl-CoA carboxylase biotin carboxyl carrier protein: TB7.3 (MTCTRI2_3285); acetyl-CoA/propionyl-CoA/long-chain acyl-CoA carboxylase, biotin carboxylase, biotin carboxyl carrier protein: accA3 (MTCTRI2_3352); acetyl-CoA/propionyl-CoA carboxylase carboxyl transferase subunit: accD6 (MTCTRI2_2283).
* Acetaldehyde <=> Acetate. Acetaldehyde + NAD+ + H2O <=> Acetate + NADH + H+ (R00710, EC 1.2.1.3). Catalysed by aldehyde dehydrogenase (NAD+): MTCTRI2_0151, MTCTRI2_0227, aldA (MTCTRI2_0787).
* Acetate <=> Acetyl-CoA. ATP + Acetate + CoA <=> AMP + Diphosphate + Acetyl-CoA (R00235, EC 6.2.1.1). Catalysed by acetyl-CoA synthetase: acs (MTCTRI2_3735).
* Propanoyl-CoA + Acetyl-CoA <=> 2-Methylacetoacetyl-CoA. Propanoyl-CoA + Acetyl-CoA <=> CoA + 2-Methylacetoacetyl-CoA (R00927, EC 2.3.1.16). Catalysed by acetyl-CoA acyltransferase: fadA5, fadA6, ltp1.
* cis-beta-D-Glucosyl-2-hydroxycinnamate <=> cis-2-Hydroxycinnamate. cis-beta-D-Glucosyl-2-hydroxycinnamate + H2O <=> cis-2-Hydroxycinnamate + D-Glucose (R04998, EC 3.2.1.21). Catalysed by beta-glucosidase: bglS (MTCTRI2_0190).
* Acetaldehyde <=> Acetate. Acetaldehyde + NADP+ + H2O <=> Acetate + NADPH + H+ (R00711, EC 1.2.1.-). Catalysed by aldehyde dehydrogenase: MTCTRI2_0462.
* Malonyl-CoA <=> Dodecanoyl-[acyl-carrier protein]. Malonyl-CoA + Acetyl-CoA <=> Dodecanoyl-[acyl-carrier protein] (R11671). Catalysed by 3-oxoacyl-[acyl-carrier protein] reductase: fabG (MTCTRI2_0247), fabG (MTCTRI2_1388), MTCTRI2_3623; [acyl-carrier-protein] S-malonyltransferase: fabD2, fabD.
* Pyruvate <=> Phosphoenolpyruvate. ATP + Pyruvate <=> ADP + Phosphoenolpyruvate (R00200, EC 2.7.1.40). Catalysed by pyruvate kinase: pykA (MTCTRI2_1644).
* Pyruvate <=> Acetyl-CoA. Pyruvate + CoA + NAD+ <=> Acetyl-CoA + CO2 + NADH + H+ (R00209, EC 1.2.1.104). Catalysed by pyruvate dehydrogenase E1 component: aceE (MTCTRI2_2277); dihydrolipoyl dehydrogenase: lpd; pyruvate dehydrogenase E2 component (dihydrolipoyllysine-residue acetyltransferase): dlaT (MTCTRI2_2250).
* Pyruvate <=> Acetyl-CoA. 2 Reduced ferredoxin + Acetyl-CoA + CO2 + 2 H+ <=> 2 Oxidized ferredoxin + Pyruvate + CoA (R01196, EC 1.2.7.11). Catalysed by 2-oxoglutarate/2-oxoacid ferredoxin oxidoreductase subunit alpha: MTCTRI2_2500; 2-oxoglutarate/2-oxoacid ferredoxin oxidoreductase subunit beta: MTCTRI2_2499.
* Oxaloacetate <=> Phosphoenolpyruvate. GTP + Oxaloacetate <=> GDP + Phosphoenolpyruvate + CO2 (R00431, EC 4.1.1.32). Catalysed by phosphoenolpyruvate carboxykinase (GTP): pckA (MTCTRI2_0215).
* Oxaloacetate <=> Phosphoenolpyruvate. ITP + Oxaloacetate <=> IDP + Phosphoenolpyruvate + CO2 (R00726, EC 4.1.1.32). Catalysed by phosphoenolpyruvate carboxykinase (GTP): pckA.
* Sinapyl alcohol <=> Syringyl lignin (R03919, EC 1.11.1.21). Catalysed by catalase-peroxidase: katG (MTCTRI2_1941).
* Dopamine <=> 3,4-Dihydroxyphenylacetaldehyde. Dopamine + H2O + Oxygen <=> 3,4-Dihydroxyphenylacetaldehyde + Ammonia + Hydrogen peroxide (R04300, EC 1.4.3.4). Catalysed by monoamine oxidase: aofH (MTCTRI2_3233).
* L-Tyrosine <=> 3-(4-Hydroxyphenyl)pyruvate. L-Tyrosine + 2-Oxoglutarate <=> 3-(4-Hydroxyphenyl)pyruvate + L-Glutamate (R00734, EC 2.6.1.9). Catalysed by histidinol-phosphate aminotransferase: hisC1, cobC, hisC2.
* Coniferyl alcohol <=> Guaiacyl lignin (R02596, EC 1.11.1.21). Catalysed by catalase-peroxidase: katG.
* 4-Coumaryl alcohol <=> p-Hydroxyphenyl lignin (R04007, EC 1.11.1.21). Catalysed by catalase-peroxidase: katG.
* Isopentenyl diphosphate + Geranyl diphosphate <=> 2-cis,6-trans-Farnesyl diphosphate. Geranyl diphosphate + Isopentenyl diphosphate <=> 2-cis,6-trans-Farnesyl diphosphate + Diphosphate (R08528, EC 2.5.1.68). Catalysed by short-chain Z-isoprenyl diphosphate synthase: MTCTRI2_1114.
* 2-cis,6-trans-Farnesyl diphosphate <=> trans,octacis-Decaprenyl diphosphate. 2-cis,6-trans-Farnesyl diphosphate + 7 Isopentenyl diphosphate <=> trans,octacis-Decaprenyl diphosphate + 7 Diphosphate (R09244, EC 2.5.1.86). Catalysed by trans,polycis-decaprenyl diphosphate synthase: MTCTRI2_2404.
* Dimethylallyl diphosphate <=> tRNA containing 6-isopentenyladenosine. Dimethylallyl diphosphate + tRNA adenine <=> Diphosphate + tRNA containing 6-isopentenyladenosine (R01122, EC 2.5.1.75). Catalysed by tRNA dimethylallyltransferase: miaA (MTCTRI2_2779).
* Dimethylallyl diphosphate <=> 1-Hydroxy-2-methyl-2-butenyl 4-diphosphate. Dimethylallyl diphosphate + 2 Oxidized ferredoxin + H2O <=> 1-Hydroxy-2-methyl-2-butenyl 4-diphosphate + 2 Reduced ferredoxin + 2 H+ (R08210, EC 1.17.7.4). Catalysed by 4-hydroxy-3-methylbut-2-en-1-yl diphosphate reductase: ispH, lytB1.
* Isochorismate <=> Salicylate. Isochorismate <=> Salicylate + Pyruvate (R06602, EC 4.2.99.21). Catalysed by salicylate synthetase: mbtI (MTCTRI2_2429).
* L-Valine <=> 3-Methyl-2-oxobutanoic acid. L-Valine + Pyruvate <=> 3-Methyl-2-oxobutanoic acid + L-Alanine (R01215, EC 2.6.1.66). Catalysed by alanine-synthesizing transaminase: aspC (MTCTRI2_0344).
* 2-Oxoglutarate <=> Succinyl-CoA. 2 Reduced ferredoxin + Succinyl-CoA + CO2 + 2 H+ <=> 2 Oxidized ferredoxin + 2-Oxoglutarate + CoA (R01197, EC 1.2.7.11, 1.2.7.3). Catalysed by 2-oxoglutarate/2-oxoacid ferredoxin oxidoreductase subunit alpha: MTCTRI2_2500; 2-oxoglutarate/2-oxoacid ferredoxin oxidoreductase subunit beta: MTCTRI2_2499.
* 2-Oxoglutarate <=> Succinyl-CoA. 2-Oxoglutarate + CoA + NAD+ <=> Succinyl-CoA + CO2 + NADH + H+ (R08549, EC 1.2.1.105). Catalysed by dihydrolipoyl dehydrogenase: lpd; multifunctional 2-oxoglutarate metabolism enzyme: kgd (MTCTRI2_1279).
* L-Glutamate <=> 2-Oxoglutarate. 2 L-Glutamate + NADP+ <=> L-Glutamine + 2-Oxoglutarate + NADPH + H+ (R00114, EC 1.4.1.13). Catalysed by glutamate synthase (NADPH) large chain: gltB (MTCTRI2_3938); glutamate synthase (NADPH) small chain: gltD (MTCTRI2_3937).
* L-Glutamate <=> L-Glutamyl 5-phosphate. ATP + L-Glutamate <=> ADP + L-Glutamyl 5-phosphate (R00239, EC 2.7.2.11). Catalysed by glutamate 5-kinase: proB (MTCTRI2_2484).
* L-Glutamate <=> N-Acetyl-L-glutamate. Acetyl-CoA + L-Glutamate <=> CoA + N-Acetyl-L-glutamate (R00259, EC 2.3.1.1). Catalysed by amino-acid N-acetyltransferase: MTCTRI2_2800; glutamate N-acetyltransferase / amino-acid N-acetyltransferase: argJ (MTCTRI2_1682); N-acetylglutamate synthase: MTCTRI2_0431.
* N-Acetyl-L-glutamate <=> N-Acetyl-L-glutamate 5-phosphate. ATP + N-Acetyl-L-glutamate <=> ADP + N-Acetyl-L-glutamate 5-phosphate (R02649, EC 2.7.2.8). Catalysed by acetylglutamate kinase: argB (MTCTRI2_1683).
* Uroporphyrinogen I <=> Coproporphyrinogen I. Uroporphyrinogen I <=> Coproporphyrinogen I + 4 CO2 (R04972, EC 4.1.1.37). Catalysed by uroporphyrinogen decarboxylase: hemE.
* Coproporphyrinogen III <=> Coproporphyrin III. Coproporphyrinogen III + 3 Oxygen <=> Coproporphyrin III + 3 Hydrogen peroxide (R04178, EC 1.3.3.15). Catalysed by protoporphyrinogen/coproporphyrinogen III oxidase: hemY.
* Protoporphyrin <=> Magnesium protoporphyrin. ATP + Protoporphyrin + Magnesium cation + H2O <=> ADP + Orthophosphate + Magnesium protoporphyrin + 2 H+ (R03877, EC 6.6.1.1). Catalysed by magnesium chelatase subunit D: MTCTRI2_2907; magnesium chelatase subunit I: MTCTRI2_0981.
* Heme <=> Heme O. Heme + H2O + trans,trans-Farnesyl diphosphate <=> Heme O + Diphosphate (R07411, EC 2.5.1.141). Catalysed by heme o synthase: ctaB (MTCTRI2_1488).
* Heme O <=> Heme A. Heme O + H2O + 2 Acceptor <=> Heme A + 2 Reduced acceptor (R07412, EC 1.17.99.9). Catalysed by heme a synthase: MTCTRI2_1493.
* 3-Phospho-D-glycerate <=> 3-Phospho-D-glyceroyl phosphate. ATP + 3-Phospho-D-glycerate <=> ADP + 3-Phospho-D-glyceroyl phosphate (R01512, EC 2.7.2.3). Catalysed by phosphoglycerate kinase: pgk (MTCTRI2_1474).
* 3-Phospho-D-glycerate <=> 3-Phosphonooxypyruvate. 3-Phospho-D-glycerate + NAD+ <=> 3-Phosphonooxypyruvate + NADH + H+ (R01513, EC 1.1.1.95). Catalysed by D-3-phosphoglycerate dehydrogenase / 2-oxoglutarate reductase: serA2 (MTCTRI2_0744), serA1 (MTCTRI2_3057).
* L-Serine <=> Pyruvate. L-Serine <=> Pyruvate + Ammonia (R00220, EC 4.3.1.17, 4.3.1.19). Catalysed by L-serine dehydratase: sdaA (MTCTRI2_0071); threonine dehydratase: ilvA (MTCTRI2_1601).
* L-Serine <=> O-Phospho-L-serine. O-Phospho-L-serine + H2O <=> L-Serine + Orthophosphate (R00582, EC 3.1.3.3). Catalysed by phosphoserine phosphatase: serB2 (MTCTRI2_3105).
* O-Phospho-L-serine <=> 3-Phosphonooxypyruvate. O-Phospho-L-serine + 2-Oxoglutarate <=> 3-Phosphonooxypyruvate + L-Glutamate (R04173, EC 2.6.1.52). Catalysed by phosphoserine aminotransferase: serC (MTCTRI2_0907).
* L-Serine <=> L-Cysteine. L-Serine + Hydrogen sulfide <=> L-Cysteine + H2O (R00891, EC 4.2.1.22). Catalysed by cystathionine beta-synthase: cbs (MTCTRI2_1105).
* L-Serine <=> L-Cystathionine. L-Serine + L-Homocysteine <=> L-Cystathionine + H2O (R01290, EC 4.2.1.22). Catalysed by cystathionine beta-synthase: cbs.
* L-Cystathionine <=> L-Homocysteine. L-Cystathionine + H2O <=> L-Homocysteine + Ammonia + Pyruvate (R01286, EC 4.4.1.13). Catalysed by cysteine-S-conjugate beta-lyase: MTCTRI2_0077, MTCTRI2_2329.
* L-Homocysteine <=> L-Methionine. 5-Methyltetrahydrofolate + L-Homocysteine <=> Tetrahydrofolate + L-Methionine (R00946, EC 2.1.1.13). Catalysed by 5-methyltetrahydrofolate--homocysteine methyltransferase: metH (MTCTRI2_2159).
* 2-(2'-Methylthio)ethylmalic acid <=> 3-(2'-Methylthio)ethylmalic acid (R08620, EC 4.2.1.170). Catalysed by 3-isopropylmalate/(R)-2-methylmalate dehydratase large subunit: leuC.
* 2-Oxo-5-methylthiopentanoic acid <=> Homomethionine. 2-Oxo-5-methylthiopentanoic acid + L-Amino acid <=> Homomethionine + 2-Oxo acid (R08622, EC 2.6.1.-). Catalysed by branched-chain amino acid aminotransferase: ilvE.
* L-Homocysteine <=> L-Methionine. 5-Methyltetrahydropteroyltri-L-glutamate + L-Homocysteine <=> Tetrahydropteroyltri-L-glutamate + L-Methionine (R04405, EC 2.1.1.14). Catalysed by 5-methyltetrahydropteroyltriglutamate--homocysteine methyltransferase: metE (MTCTRI2_1164).
* L-Homocysteine <=> L-Methionine. S-Methyl-L-methionine + L-Homocysteine <=> 2 L-Methionine (R11063, EC 2.1.1.10). Catalysed by homocysteine S-methyltransferase: mmuM (MTCTRI2_2503).
* D-Glycerate <=> 2-Phospho-D-glycerate. D-Glycerate + ATP <=> 2-Phospho-D-glycerate + ADP (R08572, EC 2.7.1.165). Catalysed by glycerate 2-kinase: MTCTRI2_2240.
* 2-Phospho-D-glycerate <=> Phosphoenolpyruvate. 2-Phospho-D-glycerate <=> Phosphoenolpyruvate + H2O (R00658, EC 4.2.1.11). Catalysed by enolase 1/2/3: eno (MTCTRI2_1049).
* 2-Phospho-D-glycerate <=> 3-Phospho-D-glycerate (R01518, EC 5.4.2.11). Catalysed by 2,3-bisphosphoglycerate-dependent phosphoglycerate mutase: gpmA (MTCTRI2_0494).
* Ammonia <=> L-Glutamine. L-Glutamine + H2O <=> L-Glutamate + Ammonia (R00256, EC 3.5.1.2, 6.3.5.5). Catalysed by carbamoyl-phosphate synthase large subunit: carB; carbamoyl-phosphate synthase small subunit: carA; phosphoribosylformylglycinamidine synthase subunit PurQ / glutaminase: purQ (MTCTRI2_0807).
* L-Proline <=> (S)-1-Pyrroline-5-carboxylate. L-Proline + NAD+ <=> (S)-1-Pyrroline-5-carboxylate + NADH + H+ (R01248, EC 1.5.1.2). Catalysed by pyrroline-5-carboxylate reductase: proC (MTCTRI2_0506).
* L-Proline <=> (S)-1-Pyrroline-5-carboxylate. L-Proline + NADP+ <=> (S)-1-Pyrroline-5-carboxylate + NADPH + H+ (R01251, EC 1.5.1.2). Catalysed by pyrroline-5-carboxylate reductase: proC.
* L-Proline <=> (S)-1-Pyrroline-5-carboxylate. L-Proline + Quinone <=> (S)-1-Pyrroline-5-carboxylate + Hydroquinone (R01253, EC 1.5.5.2). Catalysed by proline dehydrogenase: MTCTRI2_1219.
* ATP + Glycerol <=> ADP + sn-Glycerol 3-phosphate (R00847, EC 2.7.1.30). Catalysed by glycerol kinase: glpK (MTCTRI2_3766).
* Links sn-Glycerol 3-phosphate and Glycerol. sn-Glycerol 3-phosphate + H2O <=> Glycerol + Orthophosphate (R00841, EC 3.1.3.21). Catalysed by glycerol-1-phosphatase: MTCTRI2_1721.
* Links 1-Acylglycerol and Glycerol. 1-Acylglycerol + H2O <=> Glycerol + Fatty acid (R01351, EC 3.1.1.23). Catalysed by acylglycerol lipase: MTCTRI2_0187.
* Links D-Glyceraldehyde and D-Glycerate. D-Glyceraldehyde + NAD+ + H2O <=> D-Glycerate + NADH + H+ (R01752, EC 1.2.1.3). Catalysed by aldehyde dehydrogenase (NAD+): MTCTRI2_0151, MTCTRI2_0227, aldA.
* Links Triacylglycerol and 1,2-Diacyl-sn-glycerol. Triacylglycerol + H2O <=> 1,2-Diacyl-sn-glycerol + Fatty acid (R02250, EC 3.1.1.3). Catalysed by triacylglycerol lipase: lipY (MTCTRI2_3160).
* Phosphatidate <=> CDP-diacylglycerol. CDP-diacylglycerol + H2O <=> CMP + Phosphatidate (R01797, EC 3.6.1.26). Catalysed by CDP-diacylglycerol pyrophosphatase: cdh (MTCTRI2_2324).
* CDP-diacylglycerol <=> Phosphatidylserine. CDP-diacylglycerol + L-Serine <=> CMP + Phosphatidylserine (R01800, EC 2.7.8.8). Catalysed by CDP-diacylglycerol---serine O-phosphatidyltransferase: pssA (MTCTRI2_0439).
* Phosphatidylserine <=> Phosphatidylethanolamine. Phosphatidylserine <=> Phosphatidylethanolamine + CO2 (R02055, EC 4.1.1.65). Catalysed by phosphatidylserine decarboxylase: psd (MTCTRI2_0440).
* Phosphatidate <=> CDP-diacylglycerol. CTP + Phosphatidate <=> Diphosphate + CDP-diacylglycerol (R01799, EC 2.7.7.41). Catalysed by phosphatidate cytidylyltransferase: cdsA (MTCTRI2_2937).
* Phosphatidate <=> 1-Acyl-sn-glycerol 3-phosphate. Phosphatidate + CoA <=> 1-Acyl-sn-glycerol 3-phosphate + Acyl-CoA (R02241, EC 2.3.1.51). Catalysed by 1-acyl-sn-glycerol-3-phosphate acyltransferase: MTCTRI2_2217.
* Phosphatidylcholine <=> 1,2-Diacyl-sn-glycerol. Phosphatidylcholine + H2O <=> 1,2-Diacyl-sn-glycerol + Choline phosphate (R01312, EC 3.1.4.3). Catalysed by phospholipase C: plcC (MTCTRI2_2392), plcB (MTCTRI2_2393).
* 1,2-Diacyl-sn-glycerol <=> Phosphatidate. ATP + 1,2-Diacyl-sn-glycerol <=> ADP + Phosphatidate (R02240, EC 2.7.1.107). Catalysed by diacylglycerol kinase (ATP): MTCTRI2_2288.
* Links Triacylglycerol and 1,2-Diacyl-sn-glycerol. Triacylglycerol + CoA <=> 1,2-Diacyl-sn-glycerol + Acyl-CoA (R02251, EC 2.3.1.20). Catalysed by wax synthase / diacylglycerol O-acyltransferase: MTCTRI2_0225, MTCTRI2_0918, MTCTRI2_1462, MTCTRI2_1790, MTCTRI2_2320, MTCTRI2_2529, MTCTRI2_3150, MTCTRI2_3151, tgs1 (MTCTRI2_3193), MTCTRI2_3301, MTCTRI2_3444, MTCTRI2_3546, MTCTRI2_3807, MTCTRI2_3813; diacylglycerol O-acyltransferase / trehalose O-mycolyltransferase / mycolyltransferase Ag85: fbpC (MTCTRI2_0132), fbpB (MTCTRI2_1918), fbpA (MTCTRI2_3883).
* Phosphatidylethanolamine <=> 1,2-Diacyl-sn-glycerol. Phosphatidylethanolamine + H2O <=> 1,2-Diacyl-sn-glycerol + Ethanolamine phosphate (R02052, EC 3.1.4.3). Catalysed by phospholipase C: plcC, plcB.
* ADP <=> ATP. ATP + NDP <=> ADP + Nucleoside triphosphate (R00331, EC 2.7.4.6). Catalysed by nucleoside-diphosphate kinase: ndk (MTCTRI2_2490).
* L-Ornithine <=> L-Glutamate 5-semialdehyde. L-Ornithine + 2-Oxoglutarate <=> L-Glutamate 5-semialdehyde + L-Glutamate (R00667, EC 2.6.1.13). Catalysed by ornithine--oxo-acid transaminase: rocD1 (MTCTRI2_2363).
* L-Glutamate 5-semialdehyde <=> L-Glutamyl 5-phosphate. L-Glutamate 5-semialdehyde + Orthophosphate + NADP+ <=> L-Glutamyl 5-phosphate + NADPH + H+ (R03313, EC 1.2.1.41). Catalysed by glutamate-5-semialdehyde dehydrogenase: proA (MTCTRI2_2471).
* N-Acetyl-L-glutamate 5-semialdehyde <=> N-Acetyl-L-glutamate 5-phosphate. N-Acetyl-L-glutamate 5-semialdehyde + Orthophosphate + NADP+ <=> N-Acetyl-L-glutamate 5-phosphate + NADPH + H+ (R03443, EC 1.2.1.38). Catalysed by N-acetyl-gamma-glutamyl-phosphate reductase: argC (MTCTRI2_1681).
* S-Adenosylmethioninamine + Putrescine <=> Spermidine. S-Adenosylmethioninamine + Putrescine <=> 5'-Methylthioadenosine + Spermidine (R01920, EC 2.5.1.16). Catalysed by spermidine synthase: speE (MTCTRI2_2649).
* sn-Glycerol 3-phosphate <=> Glycerone phosphate. sn-Glycerol 3-phosphate + NAD+ <=> Glycerone phosphate + NADH + H+ (R00842, EC 1.1.1.94). Catalysed by glycerol-3-phosphate dehydrogenase (NAD(P)+): gpsA (MTCTRI2_0572), gpsA (MTCTRI2_3041).
* sn-Glycerol 3-phosphate <=> Glycerone phosphate. sn-Glycerol 3-phosphate + NADP+ <=> Glycerone phosphate + NADPH + H+ (R00844, EC 1.1.1.94). Catalysed by glycerol-3-phosphate dehydrogenase (NAD(P)+): gpsA.
* sn-Glycerol 3-phosphate <=> Glycerone phosphate. sn-Glycerol 3-phosphate + FAD <=> Glycerone phosphate + FADH2 (R00848, EC 1.1.5.3). Catalysed by glycerol-3-phosphate dehydrogenase: glpD1 (MTCTRI2_2285), glpD2 (MTCTRI2_3369).

The pathway described above: Biosynthesis of secondary metabolites - Mycobacterium tuberculosis CTRI-2
KEGG pathway mto01110
